One subsystem of SRR9219980.asm1 (Gibbons-Lab/2021_microbiome_course_data), a genome-scale metabolic model of an organism or community that the file does not name: 3 reactions and 8 genes.
The model file names no subsystems; reactions are grouped by the subsystem or pathway that their identifiers have in BiGG, VMH, KEGG or MetaCyc, so a group may be only a fragment of its pathway.

reaction | equation | compartment | EC | gene rule | PMID
FNRR3 | Oxidized ferredoxin + Hydrogen => Reduced ferredoxin + 2 H+ | cytosol | - | k141_226_102 or k141_35_4 or k141_4_52 | -
NADH dehydrogenase (ubiquinone-8 & 3.5 protons) | 4.5 H+ [cytosol] + NADH [cytosol] + Ubiquinone-8 [cytosol] => 3.5 H+ [extracellular space] + NAD+ [cytosol] + Ubiquinol-8 [cytosol] | several | 1.6.5.3 | k141_177_84 and k141_177_85 and k141_177_86 | -
Succinyl-coA reductase (NADPH) | H+ + NADPH + Succinyl-CoA <=> CoA + NADP+ + Succinic semialdehyde | cytosol | 1.2.1.76 | k141_187_23 or k141_203_11 | -

Subsystem: Oxidoreduction of electron transfer metabolites